ModelinRefCondition_acmana (SystemsBioinformatics/cbmpy): Transport
Organism: an organism or community that the file does not name
35 reactions.
The model file names no subsystems; reactions are grouped by the subsystem or pathway that their identifiers have in BiGG, VMH, KEGG or MetaCyc, so a group may be only a fragment of its pathway.

1. ETOHtpp
   Ethanol [periplasm] <=> Ethanol [cytosol]

2. D-fructose transport in via proton symport (periplasm)
   H+ [periplasm] + D-Fructose [periplasm] => H+ [cytosol] + D-Fructose [cytosol]

3. sucrose ABC transporter (periplasm)
   ATP [cytosol] + H2O [cytosol] + Sucrose [periplasm] => ADP [cytosol] + H+ [cytosol] + Phosphate [cytosol] + Sucrose [cytosol]

4. pyruvate transport via diffusion (periplasm to cytosol)
   H+ [periplasm] + Pyruvate [periplasm] <=> H+ [cytosol] + Pyruvate [cytosol]

5. spermidine transport in via proton symport
   H+ [periplasm] + Spermidine [periplasm] => H+ [cytosol] + Spermidine [cytosol]

6. alpha-ketoglutarate transport via diffusion (periplasm to cytosol)
   H+ [periplasm] + 2-Oxoglutarate [periplasm] <=> H+ [cytosol] + 2-Oxoglutarate [cytosol]

7. Cobalt (Co+2) ABC transporter (periplasm)
   ATP [cytosol] + H2O [cytosol] + Co2+ [periplasm] => ADP [cytosol] + H+ [cytosol] + Phosphate [cytosol] + Co2+ [cytosol]

8. ARGDH
   H2O [cytosol] + L-Arginine [cytosol] + Flavin adenine dinucleotide oxidized [cytosol] => Ammonium [cytosol] + 5-Guanidino-2-oxopentanoate [cytosol] + FADH2 [extracellular space]

9. Photon transport ext
   Photon [extracellular space] <=> Photon [periplasm]

10. Photon transport pp
   Photon [periplasm] <=> Photon [cytosol]

11. Copper (Cu+2) ABC transporter (periplasm)
   ATP [cytosol] + H2O [cytosol] + Cu2+ [periplasm] => ADP [cytosol] + H+ [cytosol] + Phosphate [cytosol] + Cu2+ [cytosol]

12. Copper (Cu+2) ABC transporter (periplasm), EC 3.6.3, 3.6.3.4
   ATP [cytosol] + H2O [cytosol] + Cu2+ [cytosol] => ADP [cytosol] + H+ [cytosol] + Phosphate [cytosol] + Cu2+ [thylakoid lumen]

13. Active co2 transporter facilitator (tilacoide)
   3 H+ [cytosol] + H2O [cytosol] + Nicotinamide adenine dinucleotide phosphate - reduced [cytosol] + Plastoquinone [thylakoid lumen] + CO2 [periplasm] => Nicotinamide adenine dinucleotide phosphate [cytosol] + Bicarbonate [cytosol] + 3 H+ [thylakoid lumen] + Plastoquinol [thylakoid lumen]

14. succinate transport via diffusion (periplasm to cytosol)
   H+ [periplasm] + Succinate [periplasm] <=> H+ [cytosol] + Succinate [cytosol]

15. SUCD2pp
   Plastoquinone [periplasm] + FADH2 [extracellular space] => Plastoquinol [periplasm] + Flavin adenine dinucleotide oxidized [cytosol]

16. glycine transport via ABC system
   ATP [cytosol] + H2O [cytosol] + Glycine [periplasm] => ADP [cytosol] + H+ [cytosol] + Phosphate [cytosol] + Glycine [cytosol]

17. Glucosylglycerol transport via diffusion (extracellular to periplasm)
   2-(beta-D-Glucosyl)-sn-glycerol [extracellular space] <=> 2-(beta-D-Glucosyl)-sn-glycerol [periplasm]

18. Glucosylglycerol ABC transporter (periplasm)
   ATP [cytosol] + H2O [cytosol] + 2-(beta-D-Glucosyl)-sn-glycerol [periplasm] => ADP [cytosol] + H+ [cytosol] + Phosphate [cytosol] + 2-(beta-D-Glucosyl)-sn-glycerol [cytosol]

19. pyruvate transport via diffusion (periplasm to cytosol)
   H+ [periplasm] + Citrate [periplasm] <=> H+ [cytosol] + Citrate [cytosol]

20. SUCD2u
   Plastoquinone [thylakoid lumen] + FADH2 [extracellular space] => Plastoquinol [thylakoid lumen] + Flavin adenine dinucleotide oxidized [cytosol]

21. Ni (Ni+2) transport via diffusion (extracellular to periplasm)
   nickel [extracellular space] <=> nickel [periplasm]

22. Nickle (Ni+2) ABC transporter (periplasm)
   ATP [cytosol] + H2O [cytosol] + nickel [periplasm] => ADP [cytosol] + H+ [cytosol] + Phosphate [cytosol] + nickel [cytosol]

23. L-serine transport via ABC system (periplasm)
   ATP [cytosol] + H2O [cytosol] + L-Serine [periplasm] => ADP [cytosol] + H+ [cytosol] + Phosphate [cytosol] + L-Serine [cytosol]

24. NDH2_pp
   H+ [cytosol] + Nicotinamide adenine dinucleotide - reduced [cytosol] + Plastoquinone [periplasm] => Nicotinamide adenine dinucleotide [cytosol] + Plastoquinol [periplasm]

25. Malate transport via diffusion (periplasm to cytosol)
   H+ [periplasm] + L-Malate [periplasm] <=> H+ [cytosol] + L-Malate [cytosol]

26. Potasium transport via diffusion (extracellular to periplasm)
   potassium [extracellular space] <=> potassium [periplasm]

27. Potasium ireversible transport (periplasm)
   H+ [periplasm] + potassium [periplasm] => H+ [cytosol] + potassium [cytosol]

28. TRAP system glutamate simport (periplasm)
   H+ [periplasm] + L-Glutamate [periplasm] => H+ [cytosol] + L-Glutamate [cytosol]

29. fumarate transport via diffusion (periplasm to cytosol)
   H+ [periplasm] + Fumarate [periplasm] <=> H+ [cytosol] + Fumarate [cytosol]

30. Active co2 transporter facilitator (periplasm)
   3 H+ [cytosol] + H2O [cytosol] + Nicotinamide adenine dinucleotide phosphate - reduced [cytosol] + Plastoquinone [periplasm] + CO2 [periplasm] => Nicotinamide adenine dinucleotide phosphate [cytosol] + Bicarbonate [cytosol] + 3 H+ [periplasm] + Plastoquinol [periplasm]

31. O2 transport (diffusion), pp
   O2 [periplasm] <=> O2 [cytosol]

32. BiomassPept
   Peptidoglycan subunit of Synechocystis sp. PCC8603 [periplasm] + 0.83 ATP [cytosol] + 0.83 H2O [cytosol] => 0.83 ADP [cytosol] + 0.83 Phosphate [cytosol] + 0.83 H+ [cytosol] + Biomass Peptidoglycan [periplasm]

33. 23DBtex
   butane-2,3-diol [extracellular space] <=> butane-2,3-diol [periplasm]

34. 23DBtpp
   butane-2,3-diol [periplasm] <=> butane-2,3-diol [cytosol]

35. iron (III) transport via ABC system, EC 3.6.3.30
   ATP [cytosol] + H2O [cytosol] + Fe3+ [periplasm] => ADP [cytosol] + H+ [cytosol] + Phosphate [cytosol] + Fe3+ [cytosol]